One subsystem of E. coli iJR904 (bioasp/meneco-pp), a genome-scale metabolic model of an organism or community that the file does not name: 79 reactions.
The model file names no subsystems; reactions are grouped by the subsystem or pathway that their identifiers have in BiGG, VMH, KEGG or MetaCyc, so a group may be only a fragment of its pathway.

Boundary reactions, extraorganism, both ways: 4-Aminobutanoate; Acetate; Acetaldehyde; N-Acetyl-D-glucosamine; N-Acetyl-D-mannosamine; Adenine; ala-L; AMP C10H12N5O7P; arab-L; arg-L; asn-L; asp-L; Butyrate (n-C4:0); Choline C5H14NO; Citrate; CO2; L-Carnitine; cys-L; Deoxycytidine; Deoxyguanosine; Deoxyinosine; Deoxyuridine; Ethanol; Fe2+; Formate; fuc1p-L; fuc-L; Fumarate; D-Glucose 6-phosphate; D-Galactose; galct-D; galctn-D; D-Galacturonate; D-Glucarate; D-Glucuronate; Glycine; Glycerol 3-phosphate; Guanosine; Hexadecanoate (n-C16:0); his-L; Hypoxanthine; ile-L; Potassium; lac-D; Lactose C12H22O11; leu-L; mal-L; Maltohexaose; Maltotriose C18H32O16; D-Mannose 6-phosphate; D-Mannose; Melibiose C12H22O11; met-L; D-Mannitol; Sodium; Nicotinate; Ammonium; NMN C11H14N2O8P; Nitrite; O2; Octadecanoate (n-C18:0); (R)-Pantothenate; Phenylpropanoate; pro-L; Pyruvate; rib-D; L-Rhamnose; ser-D; ser-L; Spermidine; Trimethylamine N-oxide; trp-L; Thiosulfate; Tetradecanoate (n-C14:0); tyr-L; Uridine; val-L; Xanthosine; xyl-D.

Subsystem: Exchange/demand reaction